One subsystem of GCA_002925905.1 (dienerlab/2026_strain_course), a genome-scale metabolic model of an organism or community that the file does not name: 3 reactions and 3 genes.

- Maltose <-> TRHL in the cytosol. Maltose alpha-D-glucosylmutase (EC 5.4.99.16), encoded by PRDB01000001_1_739 or PRDB01000006_1_27 or PRDB01000006_1_33.
- alpha-Maltose <-> TRHL in the cytosol. Maltose alpha-D-glucosylmutase (EC 5.4.99.16), encoded by PRDB01000001_1_739 or PRDB01000006_1_27 or PRDB01000006_1_33.
- beta-Maltose <-> TRHL in the cytosol. Maltose alpha-D-glucosylmutase (EC 5.4.99.16), encoded by PRDB01000001_1_739 or PRDB01000006_1_27 or PRDB01000006_1_33.

Genes: PRDB01000001_1_739, PRDB01000006_1_27, PRDB01000006_1_33

Subsystem: trehalose biosynthesis IV